Cardiolipin Biosynthesis CL(13:0/16:0/18:0/25:0) (SMP0195029)

Organism: Homo sapiens
Category: Metabolite Pathway / Metabolic

Reactions among these elements:
1. Dihydroxyacetone phosphate + NADH => Glycerol 3-phosphate + NAD; enzyme: Glycerol-3-phosphate dehydrogenase [NAD(+)], cytoplasmic (GPD1)

Proteins:
Glycerol-3-phosphate dehydrogenase [NAD(+)], cytoplasmic (GPD1, P21695); 1-Acyl-sn-glycerol-3-phosphate acyltransferase epsilon (AGPAT5, Q9NUQ2); Phosphatidate cytidylyltransferase 2 (CDS2, O95674); CDP-diacylglycerol--glycerol-3-phosphate 3-phosphatidyltransferase, mitochondrial (PGS1, Q32NB8); Phosphatidylglycerophosphatase and protein-tyrosine phosphatase 1 (PTPMT1, Q8WUK0); Cardiolipin synthase (CRLS1, Q9UJA2); Glycerol-3-phosphate acyltransferase

Genes in the diagram:
GPAM

Metabolites:
CDP-DG(18:0/25:0); Coenzyme A; Cytidine monophosphate; Cytidine triphosphate; Dihydroxyacetone phosphate; Glycerol 3-phosphate; Hydrogen Ion; NAD; NADH; PG(16:0/16:0); Phosphate; Pyrophosphate; Tridecanoyl-CoA; Water

Description:
Cardiolipin (CL) is an important component of the inner mitochondrial membrane where it constitutes about 20% of the total lipid composition. It is essential for the optimal function of numerous enzymes that are involved in mitochondrial energy metabolism (Wikipedia). Cardiolipin biosynthesis occurs mainly in the mitochondria, but there also exists an alternative synthesis route for CDP-diacylglycerol that takes place in the endoplasmic reticulum. This second route may supplement this pathway. All membrane-localized enzymes are coloured dark green in the image. First, dihydroxyacetone phosphate (or glycerone phosphate) from glycolysis is used by the cytosolic enzyme glycerol-3-phosphate dehydrogenase [NAD(+)] to synthesize sn-glycerol 3-phosphate. Second, the mitochondrial outer membrane enzyme glycerol-3-phosphate acyltransferase esterifies an acyl-group to the sn-1 position of sn-glycerol 3-phosphate to form 1-acyl-sn-glycerol 3-phosphate (lysophosphatidic acid or LPA). Third, the enzyme 1-acyl-sn-glycerol-3-phosphate acyltransferase converts LPA into phosphatidic acid (PA or 1,2-diacyl-sn-glycerol 3-phosphate) by esterifying an acyl-group to the sn-2 position of the glycerol backbone. PA is then transferred to the inner mitochondrial membrane to continue cardiolipin synthesis. Fourth, magnesium-dependent phosphatidate cytidylyltransferase catalyzes the conversion of PA into CDP-diacylglycerol. Fifth, CDP-diacylglycerol--glycerol-3-phosphate 3-phosphatidyltransferase synthesizes phosphatidylglycerophosphate (PGP). Sixth, phosphatidylglycerophosphatase and protein-tyrosine phosphatase dephosphorylates PGP to form phosphatidylglycerol (PG). Last, cardiolipin synthase catalyzes the synthesis of cardiolipin by transferring a phosphatidyl group from a second CDP-diacylglycerol to PG. It requires a divalent metal cation cofactor.

References:
PMID 16678169, PMID 21173190, PMID 22409430, PMID 16460752, PMID 24549054, PMID 7772607, PMID 14702039, PMID 17974005